One subsystem of bin1 (pavan-kumar-s/community_modelling), a genome-scale metabolic model of an organism or community that the file does not name: 3 reactions and 15 genes.

1. 3-oxoadipate:NAD+ oxidoreductase, EC 1.3.1.32
   H+ + NADH + Maleylacetate → NAD + 3-Oxoadipate  (cytosol)
   Genes: NODE_1_898772_900193 or NODE_1_812523_814019 or NODE_1_903812_902646 or NODE_1_1200312_1198930 or NODE_11_68682_67147 or NODE_18_38505_39989 or NODE_18_48292_49734 or NODE_2_64478_62970 or NODE_2_403450_401999 or NODE_2_480556_482028 or NODE_3_359885_358416 or NODE_3_333738_335219 or NODE_3_53816_52359 or NODE_5_69304_67850 or NODE_5_43760_45118
   KEGG R02988; MetaNetX MNXR107871

2. 3-oxoadipate:NADP+ oxidoreductase, EC 1.3.1.32
   H+ + NADPH + Maleylacetate → NADP + 3-Oxoadipate  (cytosol)
   Genes: NODE_1_898772_900193 or NODE_1_812523_814019 or NODE_1_903812_902646 or NODE_1_1200312_1198930 or NODE_11_68682_67147 or NODE_18_38505_39989 or NODE_18_48292_49734 or NODE_2_64478_62970 or NODE_2_403450_401999 or NODE_2_480556_482028 or NODE_3_359885_358416 or NODE_3_333738_335219 or NODE_3_53816_52359 or NODE_5_69304_67850 or NODE_5_43760_45118
   KEGG R02989; MetaNetX MNXR107872

3. maleylacetate reductase, EC 1.3.1.32
   H+ + NADH + 5-Methylmaleylacetate → NAD + 2-Methyl-3-oxoadipate  (cytosol)
   Genes: NODE_1_898772_900193 or NODE_1_812523_814019 or NODE_1_903812_902646 or NODE_1_1200312_1198930 or NODE_11_68682_67147 or NODE_18_38505_39989 or NODE_18_48292_49734 or NODE_2_64478_62970 or NODE_2_403450_401999 or NODE_2_480556_482028 or NODE_3_359885_358416 or NODE_3_333738_335219 or NODE_3_53816_52359 or NODE_5_69304_67850 or NODE_5_43760_45118

Genes: NODE_1_898772_900193, NODE_1_812523_814019, NODE_1_903812_902646, NODE_1_1200312_1198930, NODE_11_68682_67147, NODE_18_38505_39989, NODE_18_48292_49734, NODE_2_64478_62970, NODE_2_403450_401999, NODE_2_480556_482028, NODE_3_359885_358416, NODE_3_333738_335219, NODE_3_53816_52359, NODE_5_69304_67850, NODE_5_43760_45118

Subsystem: gamma-resorcylate degradation I